One subsystem of Model Exported from COBRA Toolbox (hongzhonglu/yeast_GEM_multi_omics_analysis), a genome-scale metabolic model of Saccharomyces cerevisiae S288C: 7 reactions and 8 genes.

- ATP + NADH => ADP + H+ + NADPH in the cytoplasm. NADH kinase, encoded by YEF1 [YEL041W] or UTR1 [YJR049C].
- H2O + nicotinamide => ammonium + nicotinate in the cytoplasm. nicotinamidase, encoded by PNC1 [YGL037C].
- ATP + H+ + NMN => diphosphate + NAD in the cytoplasm. nicotinamide-nucleotide adenylyltransferase, encoded by POF1 [YCL047C] or NMA1 [YLR328W].
- ATP + H+ + NMN => diphosphate + NAD in the cytoplasm. nicotinamide-nucleotide adenylyltransferase, encoded by NMA2 [YGR010W] or NMA1 [YLR328W].
- 2 H+ + PRPP + quinolinate => CO2 + diphosphate + nicotinic acid D-ribonucleotide in the cytoplasm. nicotinate-nucleotide diphosphorylase (carboxylating), encoded by BNA6 [YFR047C].
- ATP + H+ + nicotinic acid D-ribonucleotide => deamido-NAD(+) + diphosphate in the cytoplasm. nicotinate-nucleotide adenylyltransferase, encoded by NMA2 [YGR010W] or NMA1 [YLR328W].
- ATP + deamido-NAD(+) + H2O + L-glutamine => AMP + diphosphate + H+ + L-glutamate + NAD in the cytoplasm. NAD synthase, encoded by QNS1 [YHR074W].

Genes: QNS1, YEF1, UTR1, PNC1, POF1, NMA1, NMA2, BNA6

Subsystem: Nicotinate and nicotinamide metabolism